Metabolic pathways - Clupea harengus (Atlantic herring) (part 3 of 14)
KEGG pathway char01100
Organism: Clupea harengus (Atlantic herring) (Eukaryotes > Animals > Fishes > other Teleostei)
Projected from a reference pathway through KEGG orthologs, so not all of it need apply to this organism.

Glucuronate pathway (uronate pathway) (module M00014, complete in this genome):
2) UDP-glucuronate <=> beta-D-Glucuronoside. UDP-glucuronate + ROH <=> UDP + beta-D-Glucuronoside (R01383, EC 2.4.1.17). Catalysed by glucuronosyltransferase: 105888950, 105888953, 105888961, 105892331, 105892333, 105892510, 105892771, ugt1b1 (105893326), 105898547, ugt5g2 (105902367), 105902453, 105902454, 105902534, 105902657, 105902658, 105902661, ugt2b3 (105902920), 105903084, 105903105, ugt5e1 (105906375), 116217914, 116219999, 116225256, 122128480, 122130402, 122130403, ugt5d1 (122130981), 122132950.
3) beta-D-Glucuronoside <=> D-Glucuronate. H2O + beta-D-Glucuronoside <=> D-Glucuronate + Alcohol (R01478, EC 3.2.1.31). Catalysed by beta-glucuronidase: gusb (105896092); klotho: kl (105896194).
4) D-Glucuronate <=> L-Gulonate. L-Gulonate + NADP+ <=> D-Glucuronate + NADPH + H+ (R01481, EC 1.1.1.2). Catalysed by alcohol dehydrogenase (NADP+): akr1a1a (105901177), akr1a1b (105904434).
5) L-Gulonate <=> 3-Dehydro-L-gulonate. L-Gulonate + NAD+ <=> 3-Dehydro-L-gulonate + NADH + H+ (R02640, EC 1.1.1.45). Catalysed by L-gulonate 3-dehydrogenase: cryl1 (105913276).
6) 3-Dehydro-L-gulonate <=> L-Xylulose. Reaction R01905. No gene is listed for this step.
7) L-Xylulose <=> Xylitol. Xylitol + NADP+ <=> L-Xylulose + NADPH + H+ (R01904, EC 1.1.1.10). Catalysed by L-xylulose reductase: dcxr (105891206).
8) Xylitol <=> D-Xylulose. Xylitol + NAD+ <=> D-Xylulose + NADH + H+ (R01896, EC 1.1.1.14). Catalysed by L-iditol 2-dehydrogenase: sord (105906253).
9) D-Xylulose <=> D-Xylulose 5-phosphate. ATP + D-Xylulose <=> ADP + D-Xylulose 5-phosphate (R01639, EC 2.7.1.17). Catalysed by xylulokinase: xylb (105894756).

Heparan sulfate degradation (module M00078, complete in this genome):
1) Heparan sulfate <=> (GlcA)2 (GlcN)1 (GlcNAc)1 (LIdoA)1 (S)4. Heparan sulfate + H2O <=> Heparan sulfate + G13034 (R07811, EC 3.2.1.166, 3.2.1.-). Catalysed by heparanase: hpse (105909106); heparanase 2: hpse2 (105904363).
2) (GlcA)2 (GlcN)1 (GlcNAc)1 (LIdoA)1 (S)4 <=> (GlcA)2 (GlcN)1 (GlcNAc)1 (LIdoA)1 (S)3. G13034 + H2O <=> G13035 + Sulfate (R07812, EC 3.1.6.13). Catalysed by iduronate 2-sulfatase: ids (105898148).
3) (GlcA)2 (GlcN)1 (GlcNAc)1 (LIdoA)1 (S)3 <=> (GlcA)2 (GlcN)1 (GlcNAc)1 (S)3. G13035 + H2O <=> G13036 + L-Iduronic acid (R07813, EC 3.2.1.76). Catalysed by L-iduronidase: idua (105902904).
4) (GlcA)2 (GlcN)1 (GlcNAc)1 (S)3 <=> (GlcA)2 (GlcN)1 (GlcNAc)1 (S)2. G13036 + H2O <=> G13037 + Sulfate (R07814, EC 3.10.1.1). Catalysed by N-sulfoglucosamine sulfohydrolase: sgsh (105905803).
5) (GlcA)2 (GlcN)1 (GlcNAc)1 (S)2 <=> (GlcA)2 (GlcNAc)2 (S)2. Acetyl-CoA + G13037 <=> CoA + G13038 (R07815, EC 2.3.1.78). Catalysed by heparan-alpha-glucosaminide N-acetyltransferase: si:dkey-192p21.6 (105890900), hgsnat (105908502).
6) (GlcA)2 (GlcNAc)2 (S)2 <=> (GlcA)2 (GlcNAc)1 (S)2. G13038 + H2O <=> G13039 + N-Acetyl-D-glucosamine (R07816, EC 3.2.1.50). Catalysed by alpha-N-acetylglucosaminidase: naglu (105905377).
7) (GlcA)2 (GlcNAc)1 (S)2 <=> (GlcA)2 (GlcNAc)1 (S)1. Reaction R07817. No gene is listed for this step.
8) (GlcA)2 (GlcNAc)1 (S)1 <=> (GlcA)1 (GlcNAc)1 (S)1. G13040 + H2O <=> G09660 + D-Glucuronate (R07818, EC 3.2.1.31). Catalysed by beta-glucuronidase: gusb.
9) (GlcA)1 (GlcNAc)1 (S)1 <=> (GlcA)1 (GlcNAc)1. G09660 + H2O <=> G02632 + Sulfate (R07819, EC 3.1.6.14). Catalysed by N-acetylglucosamine-6-sulfatase: gnsb (105890433), gnsa (105898368).

beta-Oxidation, peroxisome, VLCFA (module M00861, complete in this genome):
1) (6Z,9Z,12Z,15Z,18Z,21Z)-Tetracosahexaenoyl-CoA => (2E,6Z,9Z,12Z,15Z,18Z,21Z)-Tetracosaheptaenoyl-CoA. (6Z,9Z,12Z,15Z,18Z,21Z)-Tetracosahexaenoyl-CoA + Oxygen <=> (2E,6Z,9Z,12Z,15Z,18Z,21Z)-Tetracosaheptaenoyl-CoA + Hydrogen peroxide (R07934, EC 1.3.3.6). Catalysed by acyl-CoA oxidase: acox3, acox1, 116219859.
2) (2E,6Z,9Z,12Z,15Z,18Z,21Z)-Tetracosaheptaenoyl-CoA => (3R,6Z,9Z,12Z,15Z,18Z,21Z)-3-Hydroxytetracosahexaenoyl-CoA. (3R,6Z,9Z,12Z,15Z,18Z,21Z)-3-Hydroxytetracosahexaenoyl-CoA <=> (2E,6Z,9Z,12Z,15Z,18Z,21Z)-Tetracosaheptaenoyl-CoA + H2O (R07935, EC 4.2.1.119). Catalysed by (3R)-3-hydroxyacyl-CoA dehydrogenase / 3a,7a,12a-trihydroxy-5b-cholest-24-enoyl-CoA hydratase / enoyl-CoA hydratase 2: hsd17b4 (105907549).
3) (3R,6Z,9Z,12Z,15Z,18Z,21Z)-3-Hydroxytetracosahexaenoyl-CoA => (6Z,9Z,12Z,15Z,18Z,21Z)-3-Oxotetracosahexaenoyl-CoA. (3R,6Z,9Z,12Z,15Z,18Z,21Z)-3-Hydroxytetracosahexaenoyl-CoA + NAD+ <=> (6Z,9Z,12Z,15Z,18Z,21Z)-3-Oxotetracosahexaenoyl-CoA + NADH + H+ (R07936, EC 1.1.1.-). Catalysed by (3R)-3-hydroxyacyl-CoA dehydrogenase / 3a,7a,12a-trihydroxy-5b-cholest-24-enoyl-CoA hydratase / enoyl-CoA hydratase 2: hsd17b4.
4) (6Z,9Z,12Z,15Z,18Z,21Z)-3-Oxotetracosahexaenoyl-CoA => (4Z,7Z,10Z,13Z,16Z,19Z)-Docosahexaenoyl-CoA. (4Z,7Z,10Z,13Z,16Z,19Z)-Docosahexaenoyl-CoA + Acetyl-CoA <=> CoA + (6Z,9Z,12Z,15Z,18Z,21Z)-3-Oxotetracosahexaenoyl-CoA (R07937, EC 2.3.1.16, 2.3.1.176). Catalysed by acetyl-CoA acyltransferase 1: acaa1; sterol carrier protein 2: scp2a (105891297).
5) New starting compound: (6Z,9Z,12Z,15Z,18Z)-Tetracosapentaenoyl-CoA => (2E,6Z,9Z,12Z,15Z,18Z)-Tetracosahexaenoyl-CoA. (6Z,9Z,12Z,15Z,18Z)-Tetracosapentaenoyl-CoA + Oxygen <=> (2E,6Z,9Z,12Z,15Z,18Z)-Tetracosahexaenoyl-CoA + Hydrogen peroxide (R07950, EC 1.3.3.6). Catalysed by acyl-CoA oxidase: acox3, acox1, 116219859.
6) (2E,6Z,9Z,12Z,15Z,18Z)-Tetracosahexaenoyl-CoA => (3R,6Z,9Z,12Z,15Z,18Z)-3-Hydroxytetracosapentaenoyl-CoA. (3R,6Z,9Z,12Z,15Z,18Z)-3-Hydroxytetracosapentaenoyl-CoA <=> (2E,6Z,9Z,12Z,15Z,18Z)-Tetracosahexaenoyl-CoA + H2O (R07951, EC 4.2.1.119). Catalysed by (3R)-3-hydroxyacyl-CoA dehydrogenase / 3a,7a,12a-trihydroxy-5b-cholest-24-enoyl-CoA hydratase / enoyl-CoA hydratase 2: hsd17b4.
7) (3R,6Z,9Z,12Z,15Z,18Z)-3-Hydroxytetracosapentaenoyl-CoA => (6Z,9Z,12Z,15Z,18Z)-3-Oxotetracosapentaenoyl-CoA. (3R,6Z,9Z,12Z,15Z,18Z)-3-Hydroxytetracosapentaenoyl-CoA + NAD+ <=> (6Z,9Z,12Z,15Z,18Z)-3-Oxotetracosapentaenoyl-CoA + NADH + H+ (R07952, EC 1.1.1.-). Catalysed by (3R)-3-hydroxyacyl-CoA dehydrogenase / 3a,7a,12a-trihydroxy-5b-cholest-24-enoyl-CoA hydratase / enoyl-CoA hydratase 2: hsd17b4.
8) (6Z,9Z,12Z,15Z,18Z)-3-Oxotetracosapentaenoyl-CoA => (4Z,7Z,10Z,13Z,16Z)-Docosapentaenoyl-CoA. (4Z,7Z,10Z,13Z,16Z)-Docosapentaenoyl-CoA + Acetyl-CoA <=> CoA + (6Z,9Z,12Z,15Z,18Z)-3-Oxotetracosapentaenoyl-CoA (R07953, EC 2.3.1.16, 2.3.1.176). Catalysed by acetyl-CoA acyltransferase 1: acaa1; sterol carrier protein 2: scp2a.

Heme biosynthesis, animals and fungi, glycine => heme (module M00868, complete in this genome):
1) Glycine <=> 5-Aminolevulinate. Succinyl-CoA + Glycine <=> 5-Aminolevulinate + CoA + CO2 (R00830, EC 2.3.1.37). Catalysed by 5-aminolevulinate synthase: alas1 (105893522), alas2 (105906802), 116220597.
2) 5-Aminolevulinate <=> Porphobilinogen. 2 5-Aminolevulinate <=> Porphobilinogen + 2 H2O (R00036, EC 4.2.1.24). Catalysed by porphobilinogen synthase: alad (105913139).
3) Porphobilinogen <=> Hydroxymethylbilane. 4 Porphobilinogen + H2O <=> Hydroxymethylbilane + 4 Ammonia (R00084, EC 2.5.1.61). Catalysed by hydroxymethylbilane synthase: hmbsa (105906678).
4) Hydroxymethylbilane <=> Uroporphyrinogen III. Hydroxymethylbilane <=> Uroporphyrinogen III + H2O (R03165, EC 4.2.1.75). Catalysed by uroporphyrinogen-III synthase: uros (105903302).
5) Uroporphyrinogen III <=> Coproporphyrinogen III. Uroporphyrinogen III <=> Coproporphyrinogen III + 4 CO2 (R03197, EC 4.1.1.37). Catalysed by uroporphyrinogen decarboxylase: urod (105900658).
6) Coproporphyrinogen III <=> Protoporphyrinogen IX. Coproporphyrinogen III + Oxygen <=> Protoporphyrinogen IX + 2 CO2 + 2 H2O (R03220, EC 1.3.3.3). Catalysed by coproporphyrinogen III oxidase: cpox (105895079).
7) Protoporphyrinogen IX <=> Protoporphyrin. Protoporphyrinogen IX + 3 Oxygen <=> Protoporphyrin + 3 Hydrogen peroxide (R03222, EC 1.3.3.4). Catalysed by protoporphyrinogen/coproporphyrinogen III oxidase: ppox (105891830).
8) Protoporphyrin <=> Heme. Protoporphyrin + Fe2+ <=> Heme + 2 H+ (R00310, EC 4.98.1.1). Catalysed by protoporphyrin/coproporphyrin ferrochelatase: fech (105893842).

NAD biosynthesis, tryptophan => quinolinate => NAD (module M00912, complete in this genome):
1) L-Tryptophan <=> L-Formylkynurenine. L-Tryptophan + Oxygen <=> L-Formylkynurenine (R00678, EC 1.13.11.11, 1.13.11.52). Catalysed by tryptophan 2,3-dioxygenase: tdo2b (105896660), tdo2a (105906188); indoleamine 2,3-dioxygenase: ido1 (105902744), 105910904.
2) L-Formylkynurenine <=> L-Kynurenine. L-Formylkynurenine + H2O <=> Formate + L-Kynurenine (R01959, EC 3.5.1.9). Catalysed by arylformamidase: afmid (105907117).
3) L-Kynurenine <=> 3-Hydroxy-L-kynurenine. L-Kynurenine + Oxygen + NADPH + H+ <=> 3-Hydroxy-L-kynurenine + NADP+ + H2O (R01960, EC 1.14.13.9). Catalysed by kynurenine 3-monooxygenase: kmo (105890878).
4) 3-Hydroxy-L-kynurenine <=> 3-Hydroxyanthranilate. 3-Hydroxy-L-kynurenine + H2O <=> 3-Hydroxyanthranilate + L-Alanine (R02668, EC 3.7.1.3). Catalysed by kynureninase: kynu (105905672).
5) 3-Hydroxyanthranilate <=> 2-Amino-3-carboxymuconate semialdehyde. 3-Hydroxyanthranilate + Oxygen <=> 2-Amino-3-carboxymuconate semialdehyde (R02665, EC 1.13.11.6). Catalysed by 3-hydroxyanthranilate 3,4-dioxygenase: haao (105900062).
6) 2-Amino-3-carboxymuconate semialdehyde <=> Quinolinate. Quinolinate + H2O <=> 2-Amino-3-carboxymuconate semialdehyde (R04293). Non-enzymatic.
7) Quinolinate <=> Nicotinate D-ribonucleotide. Nicotinate D-ribonucleotide + Diphosphate + CO2 <=> Quinolinate + 5-Phospho-alpha-D-ribose 1-diphosphate (R03348, EC 2.4.2.19). Catalysed by nicotinate-nucleotide pyrophosphorylase (carboxylating): 105897385.
8) Nicotinate D-ribonucleotide <=> Deamino-NAD+. ATP + Nicotinate D-ribonucleotide <=> Diphosphate + Deamino-NAD+ (R03005, EC 2.7.7.1, 2.7.7.18). Catalysed by nicotinamide mononucleotide adenylyltransferase: nmnat2 (105898900), nmnat1 (105898923), nmnat3 (105912789).
9) Deamino-NAD+ <=> NAD+. ATP + Deamino-NAD+ + L-Glutamine + H2O <=> AMP + Diphosphate + NAD+ + L-Glutamate (R00257, EC 6.3.5.1). Catalysed by NAD+ synthase (glutamine-hydrolysing): nadsyn1 (105913324).

Ubiquinone biosynthesis, eukaryotes, 4-hydroxybenzoate + polyprenyl-PP => ubiquinone (module M00128, complete in this genome):
1) 4-Hydroxybenzoate + all-trans-Polyprenyl diphosphate <=> 4-Hydroxy-3-polyprenylbenzoate. all-trans-Polyprenyl diphosphate + 4-Hydroxybenzoate <=> 4-Hydroxy-3-polyprenylbenzoate + Diphosphate (R05000, EC 2.5.1.39). Catalysed by 4-hydroxybenzoate polyprenyltransferase: coq2 (105907562).
2) 4-Hydroxy-3-polyprenylbenzoate <=> 3,4-Dihydroxy-5-polyprenylbenzoate. 4-Hydroxy-3-polyprenylbenzoate + 2 Reduced [2Fe-2S] ferredoxin + Oxygen + 2 H+ <=> 3,4-Dihydroxy-5-polyprenylbenzoate + 2 Oxidized [2Fe-2S] ferredoxin + H2O (R08770, EC 1.14.15.45). Catalysed by 4-hydroxy-3-polyprenylbenzoate 5-hydroxylase / 2-methoxy-6-polyprenylphenol 4-hydroxylase: coq6 (105908610).
3) 3,4-Dihydroxy-5-polyprenylbenzoate <=> 3-Methoxy-4-hydroxy-5-polyprenylbenzoate. 3,4-Dihydroxy-5-polyprenylbenzoate + S-Adenosyl-L-methionine <=> 3-Methoxy-4-hydroxy-5-polyprenylbenzoate + S-Adenosyl-L-homocysteine (R08771, EC 2.1.1.114). Catalysed by polyprenyldihydroxybenzoate methyltransferase / 3-demethylubiquinol 3-O-methyltransferase: coq3 (105897612).
4) 3-Methoxy-4-hydroxy-5-polyprenylbenzoate <=> 2-Polyprenyl-6-methoxyphenol. 3-Methoxy-4-hydroxy-5-polyprenylbenzoate <=> 2-Polyprenyl-6-methoxyphenol + CO2 (R08772, EC 4.1.1.130). Catalysed by 4-hydroxy-3-methoxy-5-polyprenylbenzoate decarboxylase: coq4 (105901898).
5) 2-Polyprenyl-6-methoxyphenol <=> 2-Methoxy-6-all-trans-polyprenyl-1,4-benzoquinol. 2-Polyprenyl-6-methoxyphenol + 2 Reduced [2Fe-2S] ferredoxin + Oxygen + 2 H+ <=> 2-Methoxy-6-all-trans-polyprenyl-1,4-benzoquinol + 2 Oxidized [2Fe-2S] ferredoxin + H2O (R13426, EC 1.14.15.46). Catalysed by 4-hydroxy-3-polyprenylbenzoate 5-hydroxylase / 2-methoxy-6-polyprenylphenol 4-hydroxylase: coq6.
6) 2-Methoxy-6-all-trans-polyprenyl-1,4-benzoquinol <=> 5-Methoxy-2-methyl-3-(all-trans-polyprenyl)benzene-1,4-diol. S-Adenosyl-L-methionine + 2-Methoxy-6-all-trans-polyprenyl-1,4-benzoquinol <=> S-Adenosyl-L-homocysteine + 5-Methoxy-2-methyl-3-(all-trans-polyprenyl)benzene-1,4-diol (R09737, EC 2.1.1.201). Catalysed by 2-methoxy-6-polyprenyl-1,4-benzoquinol methylase: coq5 (105893888).
7) 5-Methoxy-2-methyl-3-(all-trans-polyprenyl)benzene-1,4-diol => 2-Polyprenyl-3-methyl-6-methoxy-1,4-benzoquinone. Reaction R13456. No gene is listed for this step.
8) 2-Polyprenyl-3-methyl-6-methoxy-1,4-benzoquinone <=> 2-Polyprenyl-3-methyl-5-hydroxy-6-methoxy-1,4-benzoquinone. 2-Polyprenyl-3-methyl-6-methoxy-1,4-benzoquinone + NADH + Oxygen <=> 2-Polyprenyl-3-methyl-5-hydroxy-6-methoxy-1,4-benzoquinone + NAD+ + H2O (R13408, EC 1.14.13.253). Catalysed by 3-demethoxyubiquinone 3-hydroxylase (NADH): 105899925, coq7 (105903454).
9) 2-Polyprenyl-3-methyl-5-hydroxy-6-methoxy-1,4-benzoquinone <=> Ubiquinone. 2-Polyprenyl-3-methyl-5-hydroxy-6-methoxy-1,4-benzoquinone + S-Adenosyl-L-methionine <=> Ubiquinone + S-Adenosyl-L-homocysteine (R08781, EC 2.1.1.64). Catalysed by polyprenyldihydroxybenzoate methyltransferase / 3-demethylubiquinol 3-O-methyltransferase: coq3.

Tryptophan metabolism, tryptophan => kynurenine => 2-aminomuconate (module M00038, complete in this genome):
1) L-Tryptophan <=> L-Formylkynurenine. Reaction R00678 (tdo2b, tdo2a, ido1, 105910904), as in step 1 of module M00912.
2) L-Formylkynurenine <=> L-Kynurenine. Reaction R01959 (afmid), as in step 2 of module M00912.
3) L-Kynurenine <=> 3-Hydroxy-L-kynurenine. Reaction R01960 (kmo), as in step 3 of module M00912.
4) 3-Hydroxy-L-kynurenine <=> 3-Hydroxyanthranilate. Reaction R02668 (kynu), as in step 4 of module M00912.
5) 3-Hydroxyanthranilate <=> 2-Amino-3-carboxymuconate semialdehyde. Reaction R02665 (haao), as in step 5 of module M00912.
6) 2-Amino-3-carboxymuconate semialdehyde <=> 2-Aminomuconate semialdehyde. 2-Amino-3-carboxymuconate semialdehyde <=> 2-Aminomuconate semialdehyde + CO2 (R04323, EC 4.1.1.45). Catalysed by aminocarboxymuconate-semialdehyde decarboxylase: acmsd (105899374).
7) 2-Aminomuconate semialdehyde <=> 2-Aminomuconate. 2-Aminomuconate semialdehyde + NAD+ + H2O <=> 2-Aminomuconate + H+ + NADH (R03889, EC 1.2.1.32). Catalysed by aminomuconate-semialdehyde dehydrogenase: aldh8a1 (105894671).

Citrate cycle, first carbon oxidation, oxaloacetate => 2-oxoglutarate (module M00010, complete in this genome):
1) Oxaloacetate + Acetyl-CoA <=> Citrate. Reaction R00351. No gene is listed for this step.
2) Citrate <=> Isocitrate. Citrate <=> cis-Aconitate + H2O (R01325, EC 4.2.1.3). Catalysed by aconitate hydratase: aco2 (105888843), 105897968, aco1 (105908838). Then: Isocitrate <=> cis-Aconitate + H2O (R01900, EC 4.2.1.3). Catalysed by aconitate hydratase: aco2, 105897968, aco1. Alternatively: Citrate <=> Isocitrate (R01324, EC 4.2.1.3). Catalysed by aconitate hydratase: aco2, 105897968, aco1.
3) Isocitrate <=> 2-Oxoglutarate. Isocitrate + NADP+ <=> Oxalosuccinate + NADPH + H+ (R01899, EC 1.1.1.42). Catalysed by isocitrate dehydrogenase: idh1 (105893406), idh2 (105905590). Then: Oxalosuccinate <=> 2-Oxoglutarate + CO2 (R00268, EC 1.1.1.42). Catalysed by isocitrate dehydrogenase: idh1, idh2. Alternatively: Isocitrate + NADP+ <=> 2-Oxoglutarate + CO2 + NADPH + H+ (R00267, EC 1.1.1.42). Catalysed by isocitrate dehydrogenase: idh1, idh2. Alternatively: Isocitrate + NAD+ <=> 2-Oxoglutarate + CO2 + NADH + H+ (R00709, EC 1.1.1.41). Catalysed by isocitrate dehydrogenase (NAD+): idh3a (105892520), 105894125, idh3g (105897358), idh3b (105912616).

C5 isoprenoid biosynthesis, mevalonate pathway (module M00095, complete in this genome):
1) Acetyl-CoA <=> Acetoacetyl-CoA. Reaction R00238 (acat2, acat1, acaa2, hadhb, acaa1), as in step 28 of module M00087.
2) Acetoacetyl-CoA + Acetyl-CoA <=> (S)-3-Hydroxy-3-methylglutaryl-CoA. (S)-3-Hydroxy-3-methylglutaryl-CoA + CoA <=> Acetyl-CoA + H2O + Acetoacetyl-CoA (R01978, EC 2.3.3.10). Catalysed by hydroxymethylglutaryl-CoA synthase: hmgcs1 (105894641).
3) (S)-3-Hydroxy-3-methylglutaryl-CoA <=> (R)-Mevalonate. (R)-Mevalonate + CoA + 2 NADP+ <=> (S)-3-Hydroxy-3-methylglutaryl-CoA + 2 NADPH + 2 H+ (R02082, EC 1.1.1.34). Catalysed by hydroxymethylglutaryl-CoA reductase (NADPH): hmgcra (122132208).
4) (R)-Mevalonate <=> (R)-5-Phosphomevalonate. ATP + (R)-Mevalonate <=> ADP + (R)-5-Phosphomevalonate (R02245, EC 2.7.1.36). Catalysed by mevalonate kinase: mvk (122131188).
5) (R)-5-Phosphomevalonate <=> (R)-5-Diphosphomevalonate. ATP + (R)-5-Phosphomevalonate <=> ADP + (R)-5-Diphosphomevalonate (R03245, EC 2.7.4.2). Catalysed by phosphomevalonate kinase: pmvk (105896161).
6) (R)-5-Diphosphomevalonate <=> Isopentenyl diphosphate. ATP + (R)-5-Diphosphomevalonate <=> ADP + Orthophosphate + Isopentenyl diphosphate + CO2 (R01121, EC 4.1.1.33). Catalysed by diphosphomevalonate decarboxylase: mvda (105906517).
7) Isopentenyl diphosphate <=> Dimethylallyl diphosphate (R01123, EC 5.3.3.2). Catalysed by isopentenyl-diphosphate Delta-isomerase: idi1 (105897260).

Purine degradation, xanthine => urea (module M00546, complete in this genome):
1) Xanthine <=> Urate. Reaction R02103 (xdh), as in step 7 of module M00958. Alternatively: Reaction R02107 (xdh), as in step 7 of module M00958.
2) Urate <=> 5-Hydroxyisourate. Urate + Oxygen + H2O <=> 5-Hydroxyisourate + Hydrogen peroxide (R02106, EC 1.7.3.3). Catalysed by urate oxidase: uox (122130204).
3) 5-Hydroxyisourate <=> 5-Hydroxy-2-oxo-4-ureido-2,5-dihydro-1H-imidazole-5-carboxylate. 5-Hydroxyisourate + H2O <=> 5-Hydroxy-2-oxo-4-ureido-2,5-dihydro-1H-imidazole-5-carboxylate (R06601, EC 3.5.2.17). Catalysed by 5-hydroxyisourate hydrolase: urahb (105898036), uraha (105906521).
4) 5-Hydroxy-2-oxo-4-ureido-2,5-dihydro-1H-imidazole-5-carboxylate <=> (S)-Allantoin. 5-Hydroxy-2-oxo-4-ureido-2,5-dihydro-1H-imidazole-5-carboxylate <=> (S)-Allantoin + CO2 (R06604, EC 4.1.1.97). Catalysed by 2-oxo-4-hydroxy-4-carboxy-5-ureidoimidazoline decarboxylase: urad (122131724).
5) (S)-Allantoin <=> Allantoate. (S)-Allantoin + H2O <=> Allantoate (R02425, EC 3.5.2.5). Catalysed by allantoinase: zgc:103559 (105898261).
6) Allantoate <=> Urea. Allantoate + H2O <=> (S)-Ureidoglycolate + Urea (R02422, EC 3.5.3.4). Catalysed by allantoicase: allc (105889806).

Steroid hormone biosynthesis, cholesterol => pregnenolone => progesterone (module M00107, complete in this genome):
1) Cholesterol <=> 20alpha-Hydroxycholesterol. Cholesterol + Oxygen + 2 H+ + 2 Reduced adrenal ferredoxin <=> 20alpha-Hydroxycholesterol + H2O + 2 Oxidized adrenal ferredoxin (R01454, EC 1.14.15.6). Catalysed by cholesterol monooxygenase (side-chain-cleaving): 105892393.
2) 20alpha-Hydroxycholesterol <=> 20alpha,22beta-Dihydroxycholesterol. 20alpha-Hydroxycholesterol + Oxygen + 2 Reduced adrenal ferredoxin + 2 H+ <=> 20alpha,22beta-Dihydroxycholesterol + H2O + 2 Oxidized adrenal ferredoxin (R04854, EC 1.14.15.6). Catalysed by cholesterol monooxygenase (side-chain-cleaving): 105892393.
3) From the substrate of step 1: Cholesterol <=> 22(R)-Hydroxycholesterol. Cholesterol + Oxygen + 2 Reduced adrenal ferredoxin + 2 H+ <=> 22(R)-Hydroxycholesterol + H2O + 2 Oxidized adrenal ferredoxin (R02723, EC 1.14.15.6). Catalysed by cholesterol monooxygenase (side-chain-cleaving): 105892393.
4) 22(R)-Hydroxycholesterol <=> 20alpha,22beta-Dihydroxycholesterol. 22(R)-Hydroxycholesterol + Oxygen + 2 Reduced adrenal ferredoxin + 2 H+ <=> 20alpha,22beta-Dihydroxycholesterol + H2O + 2 Oxidized adrenal ferredoxin (R04855, EC 1.14.15.6). Catalysed by cholesterol monooxygenase (side-chain-cleaving): 105892393.
5) 20alpha,22beta-Dihydroxycholesterol <=> Pregnenolone. 20alpha,22beta-Dihydroxycholesterol + Oxygen + 2 Reduced adrenal ferredoxin + 2 H+ <=> 4-Methylpentanal + Pregnenolone + 2 H2O + 2 Oxidized adrenal ferredoxin (R03933, EC 1.14.15.6). Catalysed by cholesterol monooxygenase (side-chain-cleaving): 105892393.
6) Pregnenolone <=> Progesterone. Pregnenolone + NAD+ <=> Progesterone + NADH + H+ (R02216, EC 1.1.1.145, 5.3.3.1). Catalysed by 3beta-hydroxy-Delta5-steroid dehydrogenase / steroid Delta-isomerase: 105913236, 105913280, 105913281.

C19/C18-Steroid hormone biosynthesis, pregnenolone => androstenedione => estrone (module M00110, complete in this genome):
1) Pregnenolone <=> 17alpha-Hydroxypregnenolone. Pregnenolone + [Reduced NADPH---hemoprotein reductase] + Oxygen <=> 17alpha-Hydroxypregnenolone + [Oxidized NADPH---hemoprotein reductase] + H2O (R03783, EC 1.14.14.19). Catalysed by steroid 17alpha-monooxygenase / 17alpha-hydroxyprogesterone deacetylase: cyp17a2 (105891434), cyp17a1 (105911586).
2) 17alpha-Hydroxypregnenolone <=> Dehydroepiandrosterone. 17alpha-Hydroxypregnenolone + [Reduced NADPH---hemoprotein reductase] + Oxygen <=> Dehydroepiandrosterone + Acetate + [Oxidized NADPH---hemoprotein reductase] + H2O (R08517, EC 1.14.14.32). Catalysed by steroid 17alpha-monooxygenase / 17alpha-hydroxyprogesterone deacetylase: cyp17a2, cyp17a1.
3) Dehydroepiandrosterone <=> Androstenedione. Dehydroepiandrosterone + NAD+ <=> Androstenedione + NADH + H+ (R01837, EC 1.1.1.145, 5.3.3.1). Catalysed by 3beta-hydroxy-Delta5-steroid dehydrogenase / steroid Delta-isomerase: 105913236, 105913280, 105913281.
4) Androstenedione <=> 19-Hydroxyandrost-4-ene-3,17-dione. Androstenedione + [Reduced NADPH---hemoprotein reductase] + Oxygen <=> 19-Hydroxyandrost-4-ene-3,17-dione + [Oxidized NADPH---hemoprotein reductase] + H2O (R01840, EC 1.14.14.14). Catalysed by aromatase: cyp19a1a (105889015), cyp19a1b (105892489).
5) 19-Hydroxyandrost-4-ene-3,17-dione <=> 19-Oxoandrost-4-ene-3,17-dione. 19-Hydroxyandrost-4-ene-3,17-dione + [Reduced NADPH---hemoprotein reductase] + Oxygen <=> 19-Oxoandrost-4-ene-3,17-dione + [Oxidized NADPH---hemoprotein reductase] + 2 H2O (R04759, EC 1.14.14.14). Catalysed by aromatase: cyp19a1a, cyp19a1b.
6) 19-Oxoandrost-4-ene-3,17-dione <=> Estrone. 19-Oxoandrost-4-ene-3,17-dione + Oxygen + [Reduced NADPH---hemoprotein reductase] <=> Estrone + Formate + [Oxidized NADPH---hemoprotein reductase] + H2O (R02351, EC 1.14.14.14). Catalysed by aromatase: cyp19a1a, cyp19a1b.

Pyrimidine degradation, uracil => beta-alanine, thymine => 3-aminoisobutanoate (module M00046, complete in this genome):
1) Uracil <=> 5,6-Dihydrouracil. 5,6-Dihydrouracil + NADP+ <=> Uracil + NADPH + H+ (R00978, EC 1.3.1.2). Catalysed by dihydropyrimidine dehydrogenase (NADP+): dpyda (105889391), dpydb (105910742).
2) 5,6-Dihydrouracil <=> 3-Ureidopropionate. 5,6-Dihydrouracil + H2O <=> 3-Ureidopropionate (R02269, EC 3.5.2.2). Catalysed by dihydropyrimidinase: dpys (105896375).
3) 3-Ureidopropionate <=> beta-Alanine. 3-Ureidopropionate + H2O <=> beta-Alanine + CO2 + Ammonia (R00905, EC 3.5.1.6). Catalysed by beta-ureidopropionase: upb1 (105911351).
4) New starting compound: Thymine <=> (R)-5,6-Dihydrothymine. (R)-5,6-Dihydrothymine + NADP+ <=> Thymine + NADPH + H+ (R01415, EC 1.3.1.2). Catalysed by dihydropyrimidine dehydrogenase (NADP+): dpyda, dpydb.
5) (R)-5,6-Dihydrothymine <=> (R)-3-Ureidoisobutyrate. (R)-5,6-Dihydrothymine + H2O <=> (R)-3-Ureidoisobutyrate (R03055, EC 3.5.2.2). Catalysed by dihydropyrimidinase: dpys.
6) (R)-3-Ureidoisobutyrate <=> (R)-3-Amino-2-methylpropanoate. (R)-3-Ureidoisobutyrate + H2O <=> (R)-3-Amino-2-methylpropanoate + CO2 + Ammonia (R04666, EC 3.5.1.6). Catalysed by beta-ureidopropionase: upb1.

Tyrosine degradation, tyrosine => homogentisate (module M00044, complete in this genome):
1) L-Tyrosine <=> 3-(4-Hydroxyphenyl)pyruvate. L-Tyrosine + 2-Oxoglutarate <=> 3-(4-Hydroxyphenyl)pyruvate + L-Glutamate (R00734, EC 2.6.1.1, 2.6.1.5). Catalysed by tyrosine aminotransferase: tat; aspartate aminotransferase, cytoplasmic: got1l1 (105895275), got1 (105904377); aspartate aminotransferase, mitochondrial: got2a (105904503), got2b (105907226), got2b (116225186). Alternatively: L-Tyrosine + H2O + Oxygen <=> 3-(4-Hydroxyphenyl)pyruvate + Ammonia + Hydrogen peroxide (R00729, EC 1.4.3.2). Catalysed by L-amino-acid oxidase: il4i1 (105893732), 105899129.
2) 3-(4-Hydroxyphenyl)pyruvate <=> Homogentisate. 3-(4-Hydroxyphenyl)pyruvate + Oxygen <=> Homogentisate + CO2 (R02521, EC 1.13.11.27). Catalysed by 4-hydroxyphenylpyruvate dioxygenase: hpda (105896091), hpdb (105910598).
3) Homogentisate <=> 4-Maleylacetoacetate. Homogentisate + Oxygen <=> 4-Maleylacetoacetate (R02519, EC 1.13.11.5). Catalysed by homogentisate 1,2-dioxygenase: hgd (122130876).
4) 4-Maleylacetoacetate <=> 4-Fumarylacetoacetate (R03181, EC 5.2.1.2). Catalysed by maleylacetoacetate isomerase: gstz1 (105900803), 116221782.
5) 4-Fumarylacetoacetate <=> Acetoacetate + Fumarate. Acetoacetate + Fumarate <=> 4-Fumarylacetoacetate + H2O (R01364, EC 3.7.1.2). Catalysed by fumarylacetoacetase: fah (105891098).

Citrate cycle, second carbon oxidation, 2-oxoglutarate => oxaloacetate (module M00011, complete in this genome):
1) 2-Oxoglutarate + Enzyme N6-(lipoyl)lysine => [Dihydrolipoyllysine-residue succinyltransferase] S-succinyldihydrolipoyllysine. 2-Oxoglutarate + Thiamin diphosphate <=> 3-Carboxy-1-hydroxypropyl-ThPP + CO2 (R00621, EC 1.2.4.2). Catalysed by 2-oxoglutarate dehydrogenase E1 component: ogdhb (105889493), ogdha (105907564), ogdhl (105909734). Then: 3-Carboxy-1-hydroxypropyl-ThPP + Enzyme N6-(lipoyl)lysine <=> [Dihydrolipoyllysine-residue succinyltransferase] S-succinyldihydrolipoyllysine + Thiamin diphosphate (R03316, EC 1.2.4.2). Catalysed by 2-oxoglutarate dehydrogenase E1 component: ogdhb, ogdha, ogdhl. Alternatively: 2-Oxoglutarate + Enzyme N6-(lipoyl)lysine <=> [Dihydrolipoyllysine-residue succinyltransferase] S-succinyldihydrolipoyllysine + CO2 (R01700, EC 1.2.4.2). Catalysed by 2-oxoglutarate dehydrogenase E1 component: ogdhb, ogdha, ogdhl.
2) [Dihydrolipoyllysine-residue succinyltransferase] S-succinyldihydrolipoyllysine => Succinyl-CoA + Enzyme N6-(dihydrolipoyl)lysine. Succinyl-CoA + Enzyme N6-(dihydrolipoyl)lysine <=> CoA + [Dihydrolipoyllysine-residue succinyltransferase] S-succinyldihydrolipoyllysine (R02570, EC 2.3.1.61). Catalysed by 2-oxoglutarate dehydrogenase E2 component (dihydrolipoamide succinyltransferase): dlst.
3) Enzyme N6-(dihydrolipoyl)lysine <=> Enzyme N6-(lipoyl)lysine. Reaction R07618 (dld, 105912765), as in step 7 of module M00032.
4) Succinyl-CoA <=> Succinate. GTP + Succinate + CoA <=> GDP + Orthophosphate + Succinyl-CoA (R00432, EC 6.2.1.4). Catalysed by succinyl-CoA synthetase alpha subunit: suclg1 (105908515); succinyl-CoA synthetase beta subunit: sucla2 (105896641), suclg2 (105912293). Alternatively: ITP + Succinate + CoA <=> IDP + Orthophosphate + Succinyl-CoA (R00727, EC 6.2.1.4). Catalysed by succinyl-CoA synthetase alpha subunit: suclg1; succinyl-CoA synthetase beta subunit: sucla2, suclg2.
5) Succinate <=> Fumarate. Quinone + Succinate <=> Hydroquinone + Fumarate (R02164, EC 1.3.5.1). Catalysed by succinate dehydrogenase (ubiquinone) flavoprotein subunit: sdha (105909048), 122129471; succinate dehydrogenase (ubiquinone) iron-sulfur subunit: 105898957, sdhb (105905141); succinate dehydrogenase (ubiquinone) cytochrome b560 subunit: sdhc (105898488); succinate dehydrogenase (ubiquinone) membrane anchor subunit: sdhdb (105893756), sdhda (105906625).
6) Fumarate <=> (S)-Malate. (S)-Malate <=> Fumarate + H2O (R01082, EC 4.2.1.2). Catalysed by fumarate hydratase, class II: fh (105888882).
7) (S)-Malate <=> Oxaloacetate. (S)-Malate + NAD+ <=> Oxaloacetate + NADH + H+ (R00342, EC 1.1.1.37). Catalysed by malate dehydrogenase: mdh1ab (105893483), mdh1aa (105909395).

Tetrahydrobiopterin biosynthesis, GTP => BH4 (module M00842, complete in this genome):
1) GTP <=> Formamidopyrimidine nucleoside triphosphate. GTP + H2O <=> Formamidopyrimidine nucleoside triphosphate (R00428, EC 3.5.4.16). Catalysed by GTP cyclohydrolase IA: gch1 (105897161), gch2 (122132108).
2) Formamidopyrimidine nucleoside triphosphate <=> 2,5-Diaminopyrimidine nucleoside triphosphate. Formamidopyrimidine nucleoside triphosphate + H2O <=> 2,5-Diaminopyrimidine nucleoside triphosphate + Formate (R05046, EC 3.5.4.16). Catalysed by GTP cyclohydrolase IA: gch1, gch2.
3) 2,5-Diaminopyrimidine nucleoside triphosphate <=> 2,5-Diamino-6-(5'-triphosphoryl-3',4'-trihydroxy-2'-oxopentyl)-amino-4-oxopyrimidine (R05048, EC 3.5.4.16). Catalysed by GTP cyclohydrolase IA: gch1, gch2.
4) 2,5-Diamino-6-(5'-triphosphoryl-3',4'-trihydroxy-2'-oxopentyl)-amino-4-oxopyrimidine <=> 7,8-Dihydroneopterin 3'-triphosphate. 7,8-Dihydroneopterin 3'-triphosphate + H2O <=> 2,5-Diamino-6-(5'-triphosphoryl-3',4'-trihydroxy-2'-oxopentyl)-amino-4-oxopyrimidine (R04639, EC 3.5.4.16). Catalysed by GTP cyclohydrolase IA: gch1, gch2.
5) 7,8-Dihydroneopterin 3'-triphosphate <=> 6-Pyruvoyltetrahydropterin. 7,8-Dihydroneopterin 3'-triphosphate <=> 6-Pyruvoyltetrahydropterin + Triphosphate (R04286, EC 4.2.3.12). Catalysed by 6-pyruvoyltetrahydropterin/6-carboxytetrahydropterin synthase: pts (122131737).
6) 6-Pyruvoyltetrahydropterin <=> Tetrahydrobiopterin. Tetrahydrobiopterin + 2 NADP+ <=> 6-Pyruvoyltetrahydropterin + 2 NADPH + 2 H+ (R08208, EC 1.1.1.153). Catalysed by sepiapterin reductase: sprb (105889091), spra (105890031).

Pyrimidine deoxyribonucleotide biosynthesis, UDP => dTTP (module M00938, complete in this genome):
1) UDP <=> dUDP. Reaction R02018 (rrm1, rrm2, 105897033, rrm2b), as in step 7 of module M00053.
2) dUDP <=> dUTP. Reaction R02331 (nme2a, nme3, nme4, nme6, 105913039, nme7, ak9), as in step 8 of module M00053.
